One subsystem of CH8-bin.7 (IdunBurgos/Enrichment_cultures_GEM_analysis), a genome-scale metabolic model of an organism or community that the file does not name: 6 reactions.
The model file names no subsystems; reactions are grouped by the subsystem or pathway that their identifiers have in BiGG, VMH, KEGG or MetaCyc, so a group may be only a fragment of its pathway.

1. Co transport via diffusion (extracellular to periplasm)
   Carbon monoxide [extracellular space] <-> Carbon monoxide [periplasm]
   Genes: none (spontaneous)
   MetaNetX MNXR96863

2. Fe-enterobactin transport via ton system (extracellular)
   Fe-enterobactin [extracellular space] + H+ [periplasm] -> Fe-enterobactin [periplasm] + H+ [cytosol]
   MetaNetX MNXR99549

3. Salmochelin S4 Fe III transport via ton system extracellular
   H+ [periplasm] + Salmochelin-S4-Fe-III [extracellular space] -> H+ [cytosol] + Salmochelin-S4-Fe-III [periplasm]
   MetaNetX MNXR104258

Boundary reactions, extracellular space, both ways: Butanol.

Boundary reactions, extracellular space, leaves the system: Maltohexaose; Maltose.

Subsystem: Transport, Outer Membrane